ec042 (PaulineGHG/aucomana): crotonate fermentation (to acetate and cyclohexane carboxylate)
Organism: an organism or community that the file does not name
5 reactions and 7 genes.

1. acetyl-CoA acetyltransferase (ACETYL-COA-ACETYLTRANSFER-RXN)
   2 acetyl-CoA ⇌ CoA + acetoacetyl-CoA  (cytosol)
   Genes: (EC042_3042) or (EC042_2465) or (EC042_4223) or (EC042_2582)

2. fatty oxidation complex subunit alpha [includes: enoyl-CoA hydratase; delta(3)-cis-delta(2)-trans-enoyl-CoA isomerase; 3-hydroxyacyl-CoA dehydrogenase; 3 hydroxybutyryl-CoA epimerase] (RXN-11662)
   (S)-3-hydroxybutanoyl-CoA + NAD+ ⇌ acetoacetyl-CoA + NADH + H+  (cytosol)
   Genes: (EC042_2581) or (EC042_4224)

3. glutaryl-CoA dehydrogenase (GLUTARYL-COA-DEHYDROG-RXN)
   an oxidized electron-transfer flavoprotein + H+ + glutaryl-CoA ⇌ (E)-glutaconyl-CoA + a reduced electron-transfer flavoprotein  (cytosol)
   Genes: EC042_1868

4. Glutaconyl-1-CoA carboxy-lyase (GLUTACONYL-COA-DECARBOXYLASE-RXN)
   (E)-glutaconyl-CoA + H+ → CO2 + crotonyl-CoA  (cytosol)
   Genes: EC042_1868

5. (S)-3-hydroxybutanoyl-CoA dehydrogenase (RXN-11667)
   (S)-3-hydroxybutanoyl-CoA ⇌ H2O + crotonyl-CoA  (cytosol)
   Genes: EC042_2581

Genes: EC042_3042, EC042_2465, EC042_4223, EC042_2582, EC042_1868, EC042_2581, EC042_4224